Soybean_GSMM (LucianaMartins26/DielModels): pyridine nucleotide cycling (plants)
Organism: an organism or community that the file does not name
6 reactions and 40 genes.
The model file names no subsystems; reactions are grouped by the subsystem or pathway that their identifiers have in BiGG, VMH, KEGG or MetaCyc, so a group may be only a fragment of its pathway.

1. NAD+ phosphohydrolase
   NAD + H2O => AMP + Beta-nicotinamide D-ribonucleotide + 2 H+  (cytosol)
   Genes: GN7V-43267 or GN7V-64801 or GN7V-65185 or GN7V-65201 or GN7V-66322 or GN7V-66737 or GN7V-66864 or GN7V-66881 or GN7V-66905 or GN7V-41469 or GN7V-42032 or GN7V-42049 or GN7V-42526 or GN7V-42929 or GN7V-43389 or GN7V-44283 or GN7V-44671 or GN7V-44698 or GN7V-48534 or GN7V-49658 or GN7V-49923 or GN7V-51401 or GN7V-51997 or GN7V-53226 or GN7V-53947 or GN7V-55222 or GN7V-55516 or GN7V-55631 or GN7V-55724 or GN7V-55761 or GN7V-56122 or GN7V-56133 or GN7V-57343 or GN7V-57560 or GN7V-58090 or GN7V-58403 or GN7V-59684 or GN7V-60786 or GN7V-60814 or GN7V-62248

2. Nicotinamide D-ribonucleotide phosphoribohydrolase
   Beta-nicotinamide D-ribonucleotide + H2O => D-ribofuranose 5-phosphate + nicotinamide + H+  (cytosol)

3. RXN-8442
   D-ribulose 1-phosphate + nicotinate + H+ => β-D-ribosylnicotinate + phosphate  (cytosol)

4. rxn02401
   ATP + β-D-ribosylnicotinate => ADP + Nicotinate ribonucleotide + H+  (cytosol)

5. Nicotinamide ribonucleotide phosphohydrolase
   Beta-nicotinamide D-ribonucleotide + H2O => 1-(Beta-D ribofuranosyl)nicotinamide + phosphate  (cytosol)

6. nicotinamide-β-riboside hydrolase
   1-(Beta-D ribofuranosyl)nicotinamide + H2O => D-ribofuranose + nicotinamide + H+  (cytosol)

Genes: GN7V-43267, GN7V-64801, GN7V-65185, GN7V-65201, GN7V-66322, GN7V-66737, GN7V-66864, GN7V-66881, GN7V-66905, GN7V-41469, GN7V-42032, GN7V-42049, GN7V-42526, GN7V-42929, GN7V-43389, GN7V-44283, GN7V-44671, GN7V-44698, GN7V-48534, GN7V-49658, GN7V-49923, GN7V-51401, GN7V-51997, GN7V-53226, GN7V-53947, GN7V-55222, GN7V-55516, GN7V-55631, GN7V-55724, GN7V-55761, GN7V-56122, GN7V-56133, GN7V-57343, GN7V-57560, GN7V-58090, GN7V-58403, GN7V-59684, GN7V-60786, GN7V-60814, GN7V-62248